# Cardiolipin Biosynthesis CL(16:1(9Z)/18:0/18:1(9Z)/18:0) (SMP0093087, PW094108)

Organism: Rattus norvegicus
Category: Metabolic

## Summary
Cardiolipin (CL) is an important component of the inner mitochondrial membrane where it constitutes about 20% of the total lipid composition. It is essential for the optimal function of numerous enzymes that are involved in mitochondrial energy metabolism (Wikipedia). Cardiolipin biosynthesis occurs mainly in the mitochondria, but there also exists an alternative synthesis route for CDP-diacylglycerol that takes place in the endoplasmic reticulum. This second route may supplement this pathway. All membrane-localized enzymes are coloured dark green in the image. First, dihydroxyacetone phosphate (or glycerone phosphate) from glycolysis is used by the cytosolic enzyme glycerol-3-phosphate dehydrogenase [NAD(+)] to synthesize sn-glycerol 3-phosphate. Second, the mitochondrial outer membrane enzyme glycerol-3-phosphate acyltransferase esterifies an acyl-group to the sn-1 position of sn-glycerol 3-phosphate to form 1-acyl-sn-glycerol 3-phosphate (lysophosphatidic acid or LPA). Third, the enzyme 1-acyl-sn-glycerol-3-phosphate acyltransferase converts LPA into phosphatidic acid (PA or 1,2-diacyl-sn-glycerol 3-phosphate) by esterifying an acyl-group to the sn-2 position of the glycerol backbone. PA is then transferred to the inner mitochondrial membrane to continue cardiolipin synthesis. Fourth, magnesium-dependent phosphatidate cytidylyltransferase catalyzes the conversion of PA into CDP-diacylglycerol. Fifth, CDP-diacylglycerol--glycerol-3-phosphate 3-phosphatidyltransferase synthesizes phosphatidylglycerophosphate (PGP). Sixth, phosphatidylglycerophosphatase and protein-tyrosine phosphatase dephosphorylates PGP to form phosphatidylglycerol (PG). Last, cardiolipin synthase catalyzes the synthesis of cardiolipin by transferring a phosphatidyl group from a second CDP-diacylglycerol to PG. It requires a divalent metal cation cofactor.

## Reactions and transport
1. NADH + Dihydroxyacetone phosphate + Hydrogen Ion => NAD + Glycerol 3-phosphate; enzyme: Glycerol-3-phosphate dehydrogenase [NAD(+)], cytoplasmic (Gpd1l)
2. Palmitoleyl-CoA + Glycerol 3-phosphate => Coenzyme A + LPA(16:1(9Z)/0:0); enzyme: Glycerol-3-phosphate acyltransferase 2, mitochondrial (Gpat2)
3. Stearoyl-CoA + LPA(16:1(9Z)/0:0) => Coenzyme A + PA(16:1(9Z)/18:0); enzyme: 1-acylglycerol-3-phosphate O-acyltransferase 1
4. Transport: PA(16:1(9Z)/18:0) [Mitochondrial Outer Membrane] => PA(16:1(9Z)/18:0) [Mitochondrial Inner Membrane]
5. PA(16:1(9Z)/18:0) + Cytidine triphosphate => Pyrophosphate + CDP-DG(16:1(9Z)/18:0); enzyme: Phosphatidate cytidylyltransferase (Cds2); EC 2.7.7.41
6. CDP-DG(16:1(9Z)/18:0) + Glycerol 3-phosphate => PGP(16:1(9Z)/18:0) + Cytidine monophosphate; enzyme: CDP-diacylglycerol--glycerol-3-phosphate 3-phosphatidyltransferase (Pgs1); EC 2.7.8.5
7. PGP(16:1(9Z)/18:0) + Water => PG(16:1(9Z)/18:0) + Phosphate; enzyme: Phosphatidylglycerophosphatase and protein-tyrosine phosphatase 1 (Ptpmt1)
8. CDP-DG(18:1(9Z)/18:0) + PG(16:1(9Z)/18:0) => Cytidine monophosphate + CL(16:1(9Z)/18:0/18:1(9Z)/18:0); enzyme: Cardiolipin synthase (CMP-forming) (Crls1)

## Linked pathways
Glycolysis via Dihydroxyacetone phosphate

## Proteins
Phosphatidate cytidylyltransferase (Cds2, G3V8W2); Phosphatidylglycerophosphatase and protein-tyrosine phosphatase 1 (Ptpmt1, G3V7B6); CDP-diacylglycerol--glycerol-3-phosphate 3-phosphatidyltransferase (Pgs1, D4A5W8); Cardiolipin synthase (CMP-forming) (Crls1, Q5U2V5); Glycerol-3-phosphate dehydrogenase [NAD(+)] (Gpd1l, D3ZAP9); Glycerol-3-phosphate acyltransferase 2, mitochondrial (Gpat2, D3ZI76); 1-acylglycerol-3-phosphate O-acyltransferase 1

## Metabolites
CDP-DG(16:1(9Z)/18:0); CDP-DG(18:1(9Z)/18:0); CL(16:1(9Z)/18:0/18:1(9Z)/18:0); Coenzyme A; Cytidine monophosphate; Cytidine triphosphate; Dihydroxyacetone phosphate; Glycerol 3-phosphate; Hydrogen Ion; LPA(16:1(9Z)/0:0); NAD; NADH; PA(16:1(9Z)/18:0); PG(16:1(9Z)/18:0); PGP(16:1(9Z)/18:0); Palmitoleyl-CoA; Phosphate; Pyrophosphate; Stearoyl-CoA; Water